One subsystem of AGORA2 Proteus mirabilis HI4320, a genome-scale metabolic model of Proteus mirabilis HI4320, version 2.01: 5 reactions and 5 genes.
Reactions are grouped by the subsystem they have in other AGORA2 strains.

reaction | equation | compartment | EC | gene rule | PMID
Propanoate:CoA ligase (AMP-forming) irreversible | ATP + H+ + Propionate → Propinol adenylate + Diphosphate | cytoplasm | - | acs or acs | -
Propinol Adenylate:Coa Ligase (AMP-Forming) Ec:6.2.1.17 Ec:6.2.1.1 | Propinol adenylate + CoA ⇌ AMP + H+ + Propanoyl-CoA | cytoplasm | 6.2.1.17 | acs or acs | -
ATP:(R)-Glycerate 3-Phosphotransferase Ec:2.7.1.31 | ATP + D-glycerate → 3-Phospho-D-glycerate + ADP + H+ | cytoplasm | 2.7.1.31 | PMI_RS17960 or PMI_RS17960 or pdxY or pdxY | -
Isocitrate:NADP+ Oxidoreductase (Decarboxylating) Ec:1.1.1.42 | Isocitrate + NADP+ ⇌ oxalatosuccinate(3-) + H+ + NADPH | cytoplasm | 1.1.1.42 | icd or PMI_RS04650 | -
Oxalosuccinate:NADP+ Oxidoreductase (Decarboxylating) Ec:1.1.1.42 | oxalatosuccinate(3-) + H+ → 2-Oxoglutarate + CO2 | cytoplasm | 1.1.1.42 | icd or PMI_RS04650 | -

Genes: icd, PMI_RS04650, acs, PMI_RS17960, pdxY

Subsystem: Unassigned